iCB925 (desmondlun/MOST): Inositol phosphate metabolism
Organism: an organism or community that the file does not name
4 reactions and 3 genes.

1. DDGPT
   atp + dkh -> adp + dkh6p + 2 h  (cytoplasm)
   Genes: Cbei_4550

2. DKGPDAPL
   dkh6p -> dhap + 2 h + msa  (cytoplasm)
   Genes: Cbei_4551

3. PHCHHL
   2ins + 3 h <-> dketdeoinos + h2o  (cytoplasm)
   Genes: Cbei_4546

4. PHCHI
   2ins + 4 h <-> dkdi + h2o  (cytoplasm)
   Genes: Cbei_4546

Genes: Cbei_4550, Cbei_4551, Cbei_4546